Microbial metabolism in diverse environments - Streptomyces phaeolivaceus (part 2 of 3)
KEGG pathway sphv01120
Organism: Streptomyces phaeolivaceus (Prokaryotes > Bacteria > Actinomycetota > Streptomyces)
The steps and any description are KEGG's general ones. This genome's genes are matched to them by orthology.

Further reactions:
- 2-Oxoglutarate <=> L-Glutamate. L-Glutamate + NADP+ + H2O <=> 2-Oxoglutarate + Ammonia + NADPH + H+ (R00248, EC 1.4.1.13, 1.4.1.3). Catalysed by glutamate dehydrogenase (NAD(P)+): F9278_40880; glutamate synthase (NADPH) large chain: gltB (F9278_10425), F9278_25700; glutamate synthase (NADPH) small chain: F9278_10040, F9278_10420.
- Glycine <=> L-Serine. 5,10-Methylenetetrahydrofolate + Glycine + H2O <=> Tetrahydrofolate + L-Serine (R00945, EC 2.1.2.1). Catalysed by glycine hydroxymethyltransferase: F9278_00925, F9278_31325, F9278_33850, F9278_34710.
- D-Glycerate <=> 2-Phospho-D-glycerate. D-Glycerate + ATP <=> 2-Phospho-D-glycerate + ADP (R08572, EC 2.7.1.165). Catalysed by glycerate 2-kinase: F9278_11065, F9278_39450.
- 2-Phospho-D-glycerate <=> Phosphoenolpyruvate. 2-Phospho-D-glycerate <=> Phosphoenolpyruvate + H2O (R00658, EC 4.2.1.11). Catalysed by enolase 1/2/3: F9278_18970.
- Acetate <=> Acetyl-CoA. ATP + Acetate + CoA <=> AMP + Diphosphate + Acetyl-CoA (R00235, EC 6.2.1.1). Catalysed by acetyl-CoA synthetase: acs (F9278_27220), F9278_38955.
- 10-Formyltetrahydrofolate <=> 5,10-Methenyltetrahydrofolate. 5,10-Methenyltetrahydrofolate + H2O <=> 10-Formyltetrahydrofolate + H+ (R01655, EC 3.5.4.9). Catalysed by methylenetetrahydrofolate dehydrogenase (NADP+) / methenyltetrahydrofolate cyclohydrolase: F9278_31285, F9278_43460.
- 5,10-Methenyltetrahydrofolate <=> 5,10-Methylenetetrahydrofolate. 5,10-Methylenetetrahydrofolate + NADP+ <=> 5,10-Methenyltetrahydrofolate + NADPH (R01220, EC 1.5.1.5). Catalysed by methylenetetrahydrofolate dehydrogenase (NADP+) / methenyltetrahydrofolate cyclohydrolase: F9278_31285, F9278_43460.
- 5,10-Methylenetetrahydrofolate <=> 5-Methyltetrahydrofolate. 5-Methyltetrahydrofolate + NAD+ <=> 5,10-Methylenetetrahydrofolate + NADH + H+ (R07168, EC 1.5.1.54). Catalysed by methylenetetrahydrofolate reductase (NADH): metF (F9278_10830).
- Maleic acid <=> Fumarate (R01087, EC 5.2.1.1). Catalysed by maleate isomerase: F9278_17055.
- (2R)-O-Phospho-3-sulfolactate <=> (2R)-3-Sulfolactate. (2R)-O-Phospho-3-sulfolactate + H2O <=> (2R)-3-Sulfolactate + Orthophosphate (R05789, EC 3.1.3.71). Catalysed by 2-phosphosulfolactate phosphatase: F9278_02100, F9278_23595.
- (2R)-3-Sulfolactate <=> 3-Sulfopyruvate. (2R)-3-Sulfolactate + NAD+ <=> 3-Sulfopyruvate + NADH + H+ (R07136, EC 1.1.1.37). Catalysed by malate dehydrogenase: F9278_31305.
- D-Galactonate <=> 2-Dehydro-3-deoxy-D-galactonate. D-Galactonate <=> 2-Dehydro-3-deoxy-D-galactonate + H2O (R03033, EC 4.2.1.6). Catalysed by galactonate dehydratase: F9278_12790.
- 5-Carboxymethyl-2-hydroxymuconate <=> 5-Carboxy-2-oxohept-3-enedioate (R04379, EC 5.3.3.10). Catalysed by 5-carboxymethyl-2-hydroxymuconate isomerase: F9278_11465.
- 2-Dehydro-3-deoxy-6-phospho-D-gluconate <=> Pyruvate + D-Glyceraldehyde 3-phosphate. 2-Dehydro-3-deoxy-6-phospho-D-gluconate <=> D-Glyceraldehyde 3-phosphate + Pyruvate (R05605, EC 4.1.2.14). Catalysed by 2-dehydro-3-deoxyphosphogluconate aldolase / (4S)-4-hydroxy-2-oxoglutarate aldolase: eda (F9278_12100).
- 3-Oxopropanoate <=> Acetyl-CoA. 3-Oxopropanoate + CoA + NAD+ <=> Acetyl-CoA + CO2 + NADH + H+ (R00705, EC 1.2.1.18, 1.2.1.27). Catalysed by malonate-semialdehyde dehydrogenase (acetylating) / methylmalonate-semialdehyde dehydrogenase: F9278_05040, mmsA (F9278_16195).
- 3-Oxopropanoate <=> Acetyl-CoA. 3-Oxopropanoate + CoA + NADP+ <=> Acetyl-CoA + CO2 + NADPH + H+ (R00706, EC 1.2.1.18). Catalysed by malonate-semialdehyde dehydrogenase (acetylating) / methylmalonate-semialdehyde dehydrogenase: F9278_05040, mmsA.
- D-Fructose 6-phosphate <=> D-Fructose 1,6-bisphosphate. ATP + D-Fructose 6-phosphate <=> ADP + D-Fructose 1,6-bisphosphate (R00756, EC 2.7.1.11). Catalysed by ATP-dependent phosphofructokinase / diphosphate-dependent phosphofructokinase: F9278_05625, F9278_10930, F9278_34155.
- 2-Oxo-2,3-dihydrofuran-5-acetate <=> 3-Oxoadipate. 2-Oxo-2,3-dihydrofuran-5-acetate + H2O <=> 3-Oxoadipate (R02991, EC 3.1.1.24). Catalysed by 3-oxoadipate enol-lactonase: F9278_04940; 3-oxoadipate enol-lactonase / 4-carboxymuconolactone decarboxylase: pcaC (F9278_39230), pcaD (F9278_40440).
- (Z)-But-2-ene-1,2,3-tricarboxylate <=> (2S,3R)-3-Hydroxybutane-1,2,3-tricarboxylate. (2S,3R)-3-Hydroxybutane-1,2,3-tricarboxylate <=> (Z)-But-2-ene-1,2,3-tricarboxylate + H2O (R04425, EC 4.2.1.99). Catalysed by aconitate hydratase A / 2-methylisocitrate dehydratase: acnA.
- Acetaldehyde <=> Acetate. Acetaldehyde + NAD+ + H2O <=> Acetate + NADH + H+ (R00710, EC 1.2.1.3). Catalysed by aldehyde dehydrogenase (NAD+): F9278_08280, F9278_12220, F9278_28975, F9278_31750.
- Acetate <=> Acetyl-CoA. ATP + Acetate + CoA <=> ADP + Acetyl-CoA + Orthophosphate (R00229, EC 6.2.1.13). Catalysed by acetate---CoA ligase (ADP-forming): F9278_20720.
- Acetaldehyde <=> Acetate. Acetaldehyde + NADP+ + H2O <=> Acetate + NADPH + H+ (R00711, EC 1.2.1.-). Catalysed by aldehyde dehydrogenase: F9278_04815.
- Glycolate <=> Glyoxylate. Glycolate + Oxygen <=> Glyoxylate + Hydrogen peroxide (R00475, EC 1.1.3.15). Catalysed by glycolate dehydrogenase FAD-linked subunit: F9278_03070, F9278_17535.
- Glycolate <=> Glyoxylate. Glycolate + Acceptor <=> Glyoxylate + Reduced acceptor (R00476, EC 1.1.99.14). Catalysed by glycolate dehydrogenase FAD-linked subunit: F9278_03070, F9278_17535.
- Fumarate + Acetoacetate <=> 4-Fumarylacetoacetate. Acetoacetate + Fumarate <=> 4-Fumarylacetoacetate + H2O (R01364, EC 3.7.1.2). Catalysed by fumarylacetoacetase: fahA (F9278_30130).
- (S)-Malate <=> Glyoxylate. (S)-Malate + CoA <=> Acetyl-CoA + H2O + Glyoxylate (R00472, EC 2.3.3.9). Catalysed by malate synthase: F9278_39115.
- Pyruvate <=> Phosphoenolpyruvate. ATP + Pyruvate <=> ADP + Phosphoenolpyruvate (R00200, EC 2.7.1.40). Catalysed by pyruvate kinase: pyk (F9278_10290), pyk (F9278_34140).
- Phosphoenolpyruvate <=> 3-Phosphonopyruvate (R00661, EC 5.4.2.9). Catalysed by phosphoenolpyruvate phosphomutase: F9278_14905.
- Phosphoenolpyruvate <=> Enolpyruvoyl-2-diphospho-5'-guanosine. Phosphoenolpyruvate + GTP <=> Enolpyruvoyl-2-diphospho-5'-guanosine + Diphosphate (R12646, EC 2.7.7.105). Catalysed by 2-phospho-L-lactate/phosphoenolpyruvate guanylyltransferase: cofC.
- Enolpyruvoyl-2-diphospho-5'-guanosine + 7,8-Didemethyl-8-hydroxy-5-deazariboflavin <=> Dehydro coenzyme F420-0. Enolpyruvoyl-2-diphospho-5'-guanosine + 7,8-Didemethyl-8-hydroxy-5-deazariboflavin <=> GMP + Dehydro coenzyme F420-0 (R12648, EC 2.7.8.28). Catalysed by LPPG:FO 2-phospho-L-lactate transferase: F9278_18575.
- Dehydro coenzyme F420-0 <=> Coenzyme F420-0. Coenzyme F420-0 + FMN <=> Dehydro coenzyme F420-0 + Reduced FMN (R12720, EC 1.3.8.17). Catalysed by dehydro coenzyme F420 reductase / coenzyme F420-0:L-glutamate ligase / coenzyme F420-1:gamma-L-glutamate ligase: F9278_18580.
- Pyruvate <=> Acetyl-CoA. Pyruvate + CoA + NAD+ <=> Acetyl-CoA + CO2 + NADH + H+ (R00209, EC 1.2.1.104). Catalysed by pyruvate dehydrogenase E1 component: aceE (F9278_11285), aceE (F9278_12540); dihydrolipoyl dehydrogenase: lpdA (F9278_11270); pyruvate dehydrogenase E2 component (dihydrolipoyllysine-residue acetyltransferase): sucB (F9278_11275).
- Pyruvate <=> Acetyl-CoA. Acetyl-CoA + Formate <=> CoA + Pyruvate (R00212, EC 2.3.1.54). Catalysed by formate C-acetyltransferase: pflB (F9278_19875).
- Pyruvate + Succinate semialdehyde <=> 2,4-Dihydroxyhept-2-enedioate. Succinate semialdehyde + Pyruvate <=> 2,4-Dihydroxyhept-2-enedioate (R01647, EC 4.1.2.52). Catalysed by 4-hydroxy-2-oxoheptanedioate aldolase: F9278_01130.
- Succinate semialdehyde <=> Succinate. Succinate semialdehyde + NAD+ + H2O <=> Succinate + NADH + H+ (R00713, EC 1.2.1.16). Catalysed by succinate-semialdehyde dehydrogenase / glutarate-semialdehyde dehydrogenase: F9278_05585, F9278_31090, F9278_41885.
- Succinate semialdehyde <=> Succinate. Succinate semialdehyde + NADP+ + H2O <=> Succinate + NADPH + H+ (R00714, EC 1.2.1.16, 1.2.1.79). Catalysed by succinate-semialdehyde dehydrogenase / glutarate-semialdehyde dehydrogenase: F9278_05585, F9278_31090, F9278_41885.
- (S)-3-Hydroxybutanoyl-CoA <=> Acetoacetyl-CoA. (S)-3-Hydroxybutanoyl-CoA + NADP+ <=> Acetoacetyl-CoA + NADPH + H+ (R01976, EC 1.1.1.157). Catalysed by 3-hydroxybutyryl-CoA dehydrogenase: F9278_07540, F9278_24130, F9278_33940, F9278_39495.
- Oxaloacetate <=> Phosphoenolpyruvate. GTP + Oxaloacetate <=> GDP + Phosphoenolpyruvate + CO2 (R00431, EC 4.1.1.32). Catalysed by phosphoenolpyruvate carboxykinase (GTP): F9278_32080.
- Oxaloacetate <=> Phosphoenolpyruvate. ITP + Oxaloacetate <=> IDP + Phosphoenolpyruvate + CO2 (R00726, EC 4.1.1.32). Catalysed by phosphoenolpyruvate carboxykinase (GTP): F9278_32080.
- Adipate semialdehyde <=> Adipate. Adipate semialdehyde + NADP+ + H2O <=> Adipate + NADPH + H+ (R05099, EC 1.2.1.4). Catalysed by NADP-dependent aldehyde dehydrogenase: F9278_09390, F9278_41905.
- L-Glutamate <=> L-Glutamine. 2 L-Glutamate + NADP+ <=> L-Glutamine + 2-Oxoglutarate + NADPH + H+ (R00114, EC 1.4.1.13). Catalysed by glutamate synthase (NADPH) large chain: gltB, F9278_25700; glutamate synthase (NADPH) small chain: F9278_10040, F9278_10420.
- L-Glutamate <=> 2-Oxoglutarate. L-Glutamate + NAD+ + H2O <=> 2-Oxoglutarate + Ammonia + NADH + H+ (R00243, EC 1.4.1.2, 1.4.1.3). Catalysed by glutamate dehydrogenase (NAD(P)+): F9278_40880; glutamate dehydrogenase: F9278_18350.
- 2-Oxoglutarate <=> Succinyl-CoA. 2-Oxoglutarate + CoA + NAD+ <=> Succinyl-CoA + CO2 + NADH + H+ (R08549, EC 1.2.1.105). Catalysed by dihydrolipoyl dehydrogenase: lpdA; multifunctional 2-oxoglutarate metabolism enzyme: F9278_33535.
- L-Glutamate <=> 4-Aminobutanoate. L-Glutamate <=> 4-Aminobutanoate + CO2 (R00261, EC 4.1.1.15). Catalysed by glutamate decarboxylase: F9278_29005.
- 4-Aminobutanoate <=> Succinate semialdehyde. 4-Aminobutanoate + 2-Oxoglutarate <=> Succinate semialdehyde + L-Glutamate (R01648, EC 2.6.1.19). Catalysed by 4-aminobutyrate aminotransferase: F9278_39300; 4-aminobutyrate aminotransferase / (S)-3-amino-2-methylpropionate transaminase / 5-aminovalerate transaminase: gabT.
- L-Glutamate <=> L-Glutamyl-tRNA(Glu). tRNA(Glu) + L-Glutamate + ATP <=> L-Glutamyl-tRNA(Glu) + Diphosphate + AMP (R05578, EC 6.1.1.17). Catalysed by glutamyl-tRNA synthetase: F9278_35115.
- (S)-4-Amino-5-oxopentanoate <=> 5-Aminolevulinate. 5-Aminolevulinate <=> (S)-4-Amino-5-oxopentanoate (R02272, EC 5.4.3.8). Catalysed by glutamate-1-semialdehyde 2,1-aminomutase: hemL (F9278_29705), F9278_41930.
- 5-Aminolevulinate <=> Porphobilinogen. 2 5-Aminolevulinate <=> Porphobilinogen + 2 H2O (R00036, EC 4.2.1.24). Catalysed by porphobilinogen synthase: hemB (F9278_29485).
- Porphobilinogen <=> Hydroxymethylbilane. 4 Porphobilinogen + H2O <=> Hydroxymethylbilane + 4 Ammonia (R00084, EC 2.5.1.61). Catalysed by hydroxymethylbilane synthase: hemC (F9278_29460), hemC (F9278_44080).
- Hydroxymethylbilane <=> Uroporphyrinogen III. Hydroxymethylbilane <=> Uroporphyrinogen III + H2O (R03165, EC 4.2.1.75). Catalysed by uroporphyrinogen-III synthase: F9278_17790; uroporphyrinogen III methyltransferase / synthase: F9278_29465.
- Uroporphyrinogen III <=> Precorrin 2. 2 S-Adenosyl-L-methionine + Uroporphyrinogen III <=> 2 S-Adenosyl-L-homocysteine + Precorrin 2 (R03194, EC 2.1.1.107). Catalysed by uroporphyrin-III C-methyltransferase / precorrin-2 dehydrogenase / sirohydrochlorin ferrochelatase: cobA (F9278_07285); uroporphyrinogen III methyltransferase / synthase: F9278_29465.
- Precorrin 2 <=> Sirohydrochlorin. Precorrin 2 + NAD+ <=> Sirohydrochlorin + NADH + H+ (R03947, EC 1.3.1.76). Catalysed by uroporphyrin-III C-methyltransferase / precorrin-2 dehydrogenase / sirohydrochlorin ferrochelatase: cobA.
- 3-Phospho-D-glycerate <=> 3-Phosphonooxypyruvate. 3-Phospho-D-glycerate + NAD+ <=> 3-Phosphonooxypyruvate + NADH + H+ (R01513, EC 1.1.1.95). Catalysed by D-3-phosphoglycerate dehydrogenase / 2-oxoglutarate reductase: F9278_34955.
- D-Fructose 6-phosphate <=> D-Erythrose 4-phosphate. D-Fructose 6-phosphate + Orthophosphate <=> Acetyl phosphate + D-Erythrose 4-phosphate + H2O (R00761, EC 4.1.2.22). Catalysed by xylulose-5-phosphate/fructose-6-phosphate phosphoketolase: F9278_19910.
- D-Fructose 6-phosphate <=> D-Fructose 1,6-bisphosphate. Diphosphate + D-Fructose 6-phosphate <=> Orthophosphate + D-Fructose 1,6-bisphosphate (R00764, EC 2.7.1.90). Catalysed by ATP-dependent phosphofructokinase / diphosphate-dependent phosphofructokinase: F9278_05625, F9278_10930, F9278_34155.
- D-Ribose 5-phosphate <=> 5-Phospho-alpha-D-ribose 1-diphosphate. ATP + D-Ribose 5-phosphate <=> AMP + 5-Phospho-alpha-D-ribose 1-diphosphate (R01049, EC 2.7.6.1). Catalysed by ribose-phosphate pyrophosphokinase: F9278_19150, F9278_43155.
- L-Serine <=> 5,10-Methylenetetrahydromethanopterin. L-Serine + 5,6,7,8-Tetrahydromethanopterin <=> 5,10-Methylenetetrahydromethanopterin + Glycine + H2O (R09099, EC 2.1.2.1). Catalysed by glycine hydroxymethyltransferase: F9278_00925, F9278_31325, F9278_33850, F9278_34710.
- 2-Phospho-D-glycerate <=> 3-Phospho-D-glycerate (R01518, EC 5.4.2.11). Catalysed by 2,3-bisphosphoglycerate-dependent phosphoglycerate mutase: F9278_21700; 2,3-bisphosphoglycerate-dependent phosphoglycerate mutase: F9278_19450.
- alpha-D-Glucose 6-phosphate <=> beta-D-Fructose 6-phosphate (R02740, EC 5.3.1.9). Catalysed by glucose-6-phosphate isomerase: F9278_09810.
- Homogentisate <=> 4-Maleylacetoacetate. Homogentisate + Oxygen <=> 4-Maleylacetoacetate (R02519, EC 1.13.11.5). Catalysed by homogentisate 1,2-dioxygenase: F9278_08320.
- Benzene-1,2,4-triol <=> 2-Maleylacetate. Benzene-1,2,4-triol + Oxygen <=> 2-Maleylacetate (R03891, EC 1.13.11.37). Catalysed by hydroxyquinol 1,2-dioxygenase: F9278_41175, F9278_42190.
- Benzene-1,2,4-triol <=> 3-Hydroxy-cis,cis-muconate. Benzene-1,2,4-triol + Oxygen <=> 3-Hydroxy-cis,cis-muconate (R04061, EC 1.13.11.37). Catalysed by hydroxyquinol 1,2-dioxygenase: F9278_41175, F9278_42190.
- 2,5-Dihydroxybenzoate <=> Maleylpyruvate. 2,5-Dihydroxybenzoate + Oxygen <=> Maleylpyruvate (R02656, EC 1.13.11.4). Catalysed by gentisate 1,2-dioxygenase: F9278_00560, F9278_42140.
- Maleylpyruvate <=> 3-Fumarylpyruvate (R03868, EC 5.2.1.4). Catalysed by maleylpyruvate isomerase: F9278_09915, F9278_42130.
- 3-Fumarylpyruvate <=> Fumarate + Pyruvate. 3-Fumarylpyruvate + H2O <=> Fumarate + Pyruvate (R01085, EC 3.7.1.5). Catalysed by acylpyruvate hydrolase: F9278_05265, F9278_41345, F9278_42135.
- 4-Hydroxybenzoate <=> Phenol. 4-Hydroxybenzoate <=> Phenol + CO2 (R01238, EC 4.1.1.61). Catalysed by flavin prenyltransferase: F9278_29840.
- 3,4-Dihydroxybenzoate <=> 3-Carboxy-cis,cis-muconate. 3,4-Dihydroxybenzoate + Oxygen <=> 3-Carboxy-cis,cis-muconate (R01631, EC 1.13.11.3). Catalysed by protocatechuate 3,4-dioxygenase, alpha subunit: pcaG (F9278_40450); protocatechuate 3,4-dioxygenase, beta subunit: pcaH (F9278_40455).
- 3,4-Dihydroxybenzoate <=> 4-Carboxy-2-hydroxymuconate semialdehyde. 3,4-Dihydroxybenzoate + Oxygen <=> 4-Carboxy-2-hydroxymuconate semialdehyde (R01632, EC 1.13.11.8). Catalysed by protocatechuate 4,5-dioxygenase, beta chain: F9278_04905.
- Formate <=> CO2. Formate + NAD+ <=> H+ + CO2 + NADH (R00519, EC 1.17.1.9). Catalysed by formate dehydrogenase subunit gamma: F9278_08135.
- 4-Hydroxybenzoate <=> 3,4-Dihydroxybenzoate. 4-Hydroxybenzoate + Oxygen + NADPH + H+ <=> 3,4-Dihydroxybenzoate + NADP+ + H2O (R01298, EC 1.14.13.2). Catalysed by p-hydroxybenzoate 3-monooxygenase: F9278_02370, F9278_25795, F9278_43770.
- 3-Hydroxybenzoate <=> 2,5-Dihydroxybenzoate. 3-Hydroxybenzoate + Oxygen + NADH + H+ <=> 2,5-Dihydroxybenzoate + NAD+ + H2O (R02589, EC 1.14.13.24). Catalysed by 3-hydroxybenzoate 6-monooxygenase: F9278_00565.
- S-(Hydroxymethyl)glutathione <=> S-Formylglutathione. S-(Hydroxymethyl)glutathione + NAD+ <=> S-Formylglutathione + NADH + H+ (R06983, EC 1.1.1.284). Catalysed by S-(hydroxymethyl)glutathione dehydrogenase / alcohol dehydrogenase: F9278_08275, F9278_12130.
- Methylamine <=> N-Methyl-L-glutamate. Methylamine + L-Glutamate <=> Ammonia + N-Methyl-L-glutamate (R01586, EC 2.1.1.21). Catalysed by methylamine---glutamate N-methyltransferase subunit A: F9278_28565; methylamine---glutamate N-methyltransferase subunit B: F9278_28560; methylamine---glutamate N-methyltransferase subunit C: F9278_28555.
- 3-Hydroxybenzaldehyde <=> 3-Hydroxybenzoate. 3-Hydroxybenzaldehyde + NAD+ + H2O <=> 3-Hydroxybenzoate + NADH + H+ (R07667, EC 1.2.1.28). Catalysed by benzaldehyde dehydrogenase (NAD): F9278_41365.
- 4-Cresol <=> 4-Hydroxybenzaldehyde. 4-Cresol + 4 Oxidized azurin + H2O <=> 4-Hydroxybenzaldehyde + 4 Reduced azurin + 4 H+ (R02675, EC 1.17.9.1). Catalysed by 4-cresol dehydrogenase (hydroxylating) flavoprotein subunit: F9278_42030, F9278_42070.
- 4-Hydroxybenzaldehyde <=> 4-Hydroxybenzoate. 4-Hydroxybenzaldehyde + NAD+ + H2O <=> 4-Hydroxybenzoate + NADH + H+ (R01293, EC 1.2.1.28). Catalysed by benzaldehyde dehydrogenase (NAD): F9278_41365.
- D-Gluconic acid <=> 6-Phospho-D-gluconate. ATP + D-Gluconic acid <=> ADP + 6-Phospho-D-gluconate (R01737, EC 2.7.1.12). Catalysed by gluconokinase: F9278_08125.
- L-Aspartate 4-semialdehyde <=> (2S,4S)-4-Hydroxy-2,3,4,5-tetrahydrodipicolinate. L-Aspartate 4-semialdehyde + Pyruvate <=> (2S,4S)-4-Hydroxy-2,3,4,5-tetrahydrodipicolinate + H2O (R10147, EC 4.3.3.7). Catalysed by 4-hydroxy-tetrahydrodipicolinate synthase: F9278_09510, dapA (F9278_09630), F9278_13730, dapA (F9278_36000), F9278_41810.
- L-2,4-Diaminobutanoate <=> 1,3-Diaminopropane. L-2,4-Diaminobutanoate <=> 1,3-Diaminopropane + CO2 (R07650, EC 4.1.1.86). Catalysed by L-2,4-diaminobutyrate decarboxylase: F9278_10315.
- Ectoine <=> 5-Hydroxyectoine. Ectoine + 2-Oxoglutarate + Oxygen <=> 5-Hydroxyectoine + Succinate + CO2 (R08050, EC 1.14.11.55). Catalysed by ectoine hydroxylase: thpD (F9278_09355).
- 3-Hydroxypimeloyl-CoA <=> 3-Oxopimeloyl-CoA. 3-Hydroxypimeloyl-CoA + NAD+ <=> 3-Oxopimeloyl-CoA + NADH + H+ (R05305, EC 1.1.1.35). Catalysed by 3-hydroxyacyl-CoA dehydrogenase / enoyl-CoA hydratase / 3-hydroxybutyryl-CoA epimerase: F9278_40615.
- 3-Oxopimeloyl-CoA <=> Glutaryl-CoA. 3-Oxopimeloyl-CoA + CoA <=> Glutaryl-CoA + Acetyl-CoA (R05586, EC 2.3.1.16). Catalysed by acetyl-CoA acyltransferase: F9278_10370, F9278_12305, F9278_06095, F9278_37610.
- Dimethylamine <=> Methylamine. Dimethylamine + H2O + Electron-transferring flavoprotein <=> Methylamine + Formaldehyde + Reduced electron-transferring flavoprotein (R01588, EC 1.5.8.1). Catalysed by dimethylamine/trimethylamine dehydrogenase: F9278_41870.
- Trimethylamine <=> Dimethylamine. Trimethylamine + H2O + Electron-transferring flavoprotein <=> Dimethylamine + Formaldehyde + Reduced electron-transferring flavoprotein (R02511, EC 1.5.8.2). Catalysed by dimethylamine/trimethylamine dehydrogenase: F9278_41870.
- Urate <=> 5-Hydroxyisourate. Urate + Oxygen + H2O <=> 5-Hydroxyisourate + Hydrogen peroxide (R02106, EC 1.7.3.3). Catalysed by urate oxidase: pucL (F9278_39005).
- 5-Hydroxyisourate <=> 5-Hydroxy-2-oxo-4-ureido-2,5-dihydro-1H-imidazole-5-carboxylate. 5-Hydroxyisourate + H2O <=> 5-Hydroxy-2-oxo-4-ureido-2,5-dihydro-1H-imidazole-5-carboxylate (R06601, EC 3.5.2.17). Catalysed by 5-hydroxyisourate hydrolase: uraH (F9278_39000).
- 5-Hydroxy-2-oxo-4-ureido-2,5-dihydro-1H-imidazole-5-carboxylate <=> (S)-Allantoin. 5-Hydroxy-2-oxo-4-ureido-2,5-dihydro-1H-imidazole-5-carboxylate <=> (S)-Allantoin + CO2 (R06604, EC 4.1.1.97). Catalysed by 2-oxo-4-hydroxy-4-carboxy-5-ureidoimidazoline decarboxylase: F9278_31520, uraD (F9278_38995).
- (S)-Allantoin <=> Allantoate. (S)-Allantoin + H2O <=> Allantoate (R02425, EC 3.5.2.5). Catalysed by allantoinase: allB (F9278_39135).
- Allantoate <=> (S)-Ureidoglycolate + Urea. Allantoate + H2O <=> (S)-Ureidoglycolate + Urea (R02422, EC 3.5.3.4). Catalysed by allantoicase: alc (F9278_39140).
- Urea <=> HCO3- + Ammonia. Urea + 2 H2O <=> HCO3- + 2 Ammonia (R13420, EC 3.5.1.5). Catalysed by urease subunit alpha: F9278_05735; urease subunit beta: F9278_05740; urease subunit gamma: F9278_05745.
- Ammonia <=> L-Glutamine. ATP + L-Glutamate + Ammonia <=> ADP + Orthophosphate + L-Glutamine (R00253, EC 6.3.1.2). Catalysed by glutamine synthetase: F9278_07650, glnA (F9278_11360), F9278_11415, F9278_11590, F9278_27660, glnT (F9278_28570).
- (S)-Allantoin <=> (R)(-)-Allantoin (R03925, EC 5.1.99.3). Catalysed by allantoin racemase: F9278_10120.
- 1,3,7-Trimethyluric acid <=> 3,6,8-Trimethylallantoin. 1,3,7-Trimethyluric acid + Oxygen + 2 H2O <=> 3,6,8-Trimethylallantoin + CO2 + Hydrogen peroxide (R07981, EC 1.7.3.3). Catalysed by urate oxidase: pucL.
- Acrylic acid <=> Acrylamide. Acrylic acid + Ammonia <=> Acrylamide + H2O (R05551, EC 3.5.1.4). Catalysed by amidase: F9278_30185, F9278_42250, F9278_42450, F9278_45450.
- O-Succinyl-L-homoserine + Hydrogen sulfide <=> L-Homocysteine + Succinate (R01288, EC 2.5.1.48). Catalysed by cystathionine gamma-synthase: F9278_31930.
- 3-Oxoadipate <=> 2-Maleylacetate. 3-Oxoadipate + NAD+ <=> 2-Maleylacetate + NADH + H+ (R02988, EC 1.3.1.32). Catalysed by maleylacetate reductase: F9278_41180, F9278_42195.
- 3-Oxoadipate <=> 2-Maleylacetate. 3-Oxoadipate + NADP+ <=> 2-Maleylacetate + NADPH + H+ (R02989, EC 1.3.1.32). Catalysed by maleylacetate reductase: F9278_41180, F9278_42195.
- 3-Oxoadipate <=> 3-Oxoadipyl-CoA. Succinyl-CoA + 3-Oxoadipate <=> Succinate + 3-Oxoadipyl-CoA (R02990, EC 2.8.3.6). Catalysed by 3-oxoadipate CoA-transferase, alpha subunit: F9278_42160; 3-oxoadipate CoA-transferase, beta subunit: F9278_42165.
- Anthranilate <=> Anthraniloyl-CoA. ATP + Anthranilate + CoA <=> AMP + Diphosphate + Anthraniloyl-CoA (R00982, EC 6.2.1.32). Catalysed by 2-aminobenzoate-CoA ligase: F9278_37230.
- Anthraniloyl-CoA <=> 2-Amino-5-oxocyclohex-1-enecarbonyl-CoA. Anthraniloyl-CoA + Oxygen + 2 NADH + 2 H+ <=> 2-Amino-5-oxocyclohex-1-enecarbonyl-CoA + H2O + 2 NAD+ (R03998, EC 1.14.13.40). Catalysed by anthraniloyl-CoA monooxygenase: F9278_37185.
- Anthraniloyl-CoA <=> 2-Amino-5-oxocyclohex-1-enecarbonyl-CoA. Anthraniloyl-CoA + Oxygen + 2 NADPH + 2 H+ <=> 2-Amino-5-oxocyclohex-1-enecarbonyl-CoA + H2O + 2 NADP+ (R03999, EC 1.14.13.40). Catalysed by anthraniloyl-CoA monooxygenase: F9278_37185.
- Thiosulfate <=> Sulfite. Thiosulfate + Cyanide ion <=> Sulfite + Thiocyanate (R01931, EC 2.8.1.1). Catalysed by thiosulfate/3-mercaptopyruvate sulfurtransferase: F9278_03035, F9278_21965, F9278_36890, F9278_44635.
- Parapyruvate <=> Pyruvate. Parapyruvate <=> 2 Pyruvate (R00008, EC 4.1.3.17). Catalysed by 4-hydroxy-4-methyl-2-oxoglutarate aldolase: F9278_42670.
- Carbamoyl phosphate <=> Ammonia + CO2. ATP + Ammonia + HCO3- <=> ADP + Carbamoyl phosphate + H2O (R00150, EC 2.7.2.2). Catalysed by carbamate kinase: F9278_19870.
- D-Glucose 1-phosphate <=> UDP-glucose. UTP + D-Glucose 1-phosphate <=> Diphosphate + UDP-glucose (R00289, EC 2.7.7.9). Catalysed by UTP--glucose-1-phosphate uridylyltransferase: F9278_01335, galU (F9278_19560).
- UDP-glucose <=> UDP-glucuronate. UDP-glucose + H2O + 2 NAD+ <=> UDP-glucuronate + 2 NADH + 2 H+ (R00286, EC 1.1.1.22). Catalysed by UDPglucose 6-dehydrogenase: F9278_00750, F9278_18710, F9278_34340.
- 4-Carboxy-4-hydroxy-2-oxoadipate <=> Pyruvate + Oxaloacetate. 4-Carboxy-4-hydroxy-2-oxoadipate <=> Oxaloacetate + Pyruvate (R00350, EC 4.1.3.17). Catalysed by 4-hydroxy-4-methyl-2-oxoglutarate aldolase: F9278_42670.
- O-Phospho-L-serine <=> L-Serine. O-Phospho-L-serine + H2O <=> L-Serine + Orthophosphate (R00582, EC 3.1.3.3). Catalysed by phosphoserine phosphatase: serB (F9278_08905).
- Ethanol <=> Acetaldehyde. Ethanol + NADP+ <=> Acetaldehyde + NADPH + H+ (R00746, EC 1.1.1.2). Catalysed by alcohol dehydrogenase (NADP+): F9278_31895.
- Ethanol <=> Acetaldehyde. Ethanol + NAD+ <=> Acetaldehyde + NADH + H+ (R00754, EC 1.1.1.1). Catalysed by S-(hydroxymethyl)glutathione dehydrogenase / alcohol dehydrogenase: F9278_08275, F9278_12130; alcohol dehydrogenase, propanol-preferring: F9278_01545, F9278_16230, F9278_19900.
- D-Fructose 1-phosphate <=> Glycerone phosphate. D-Fructose 1-phosphate <=> Glycerone phosphate + D-Glyceraldehyde (R02568, EC 4.1.2.13). Catalysed by fructose-bisphosphate aldolase, class II: F9278_03435, fbaA.
- alpha-D-Glucose <=> beta-D-Glucose (R01602, EC 5.1.3.3). Catalysed by aldose 1-epimerase: F9278_12670, F9278_12820, F9278_26540.
- beta-D-Glucose <=> beta-D-Glucose 6-phosphate. ATP + beta-D-Glucose <=> ADP + beta-D-Glucose 6-phosphate (R01600, EC 2.7.1.2). Catalysed by glucokinase: F9278_03555, F9278_10965, F9278_21435, F9278_39195.
- beta-D-Glucose <=> beta-D-Glucose 6-phosphate. Polyphosphate + beta-D-Glucose <=> Polyphosphate + beta-D-Glucose 6-phosphate (R02187, EC 2.7.1.63). Catalysed by polyphosphate glucokinase: F9278_32500.
- alpha-D-Glucose <=> alpha-D-Glucose 6-phosphate. ATP + alpha-D-Glucose <=> ADP + alpha-D-Glucose 6-phosphate (R01786, EC 2.7.1.2). Catalysed by glucokinase: F9278_03555, F9278_10965, F9278_21435, F9278_39195.
- alpha-D-Glucose <=> alpha-D-Glucose 6-phosphate. Polyphosphate + alpha-D-Glucose <=> Polyphosphate + alpha-D-Glucose 6-phosphate (R02189, EC 2.7.1.63). Catalysed by polyphosphate glucokinase: F9278_32500.
- D-Glucose 1-phosphate <=> alpha-D-Glucose 6-phosphate (R00959, EC 5.4.2.2). Catalysed by phosphoglucomutase: F9278_44580.
- Butanal <=> Butanoyl-CoA. Butanal + CoA + NAD+ <=> Butanoyl-CoA + NADH + H+ (R01172, EC 1.2.1.10). Catalysed by acetaldehyde dehydrogenase: F9278_04315.
- Butanoyl-CoA <=> Crotonoyl-CoA. Butanoyl-CoA + NADP+ <=> Crotonoyl-CoA + NADPH + H+ (R09738, EC 1.3.1.86). Catalysed by crotonyl-CoA reductase: ccrA (F9278_39485).
